# Cardiolipin Biosynthesis CL(a-13:0/15:0/i-17:0/18:2(9Z,11Z)) (SMP0232222)

Organism: Homo sapiens
Category: Metabolite Pathway / Metabolic

## Summary
Cardiolipin (CL) is an important component of the inner mitochondrial membrane where it constitutes about 20% of the total lipid composition. It is essential for the optimal function of numerous enzymes that are involved in mitochondrial energy metabolism (Wikipedia). Cardiolipin biosynthesis occurs mainly in the mitochondria, but there also exists an alternative synthesis route for CDP-diacylglycerol that takes place in the endoplasmic reticulum. This second route may supplement this pathway. All membrane-localized enzymes are coloured dark green in the image. First, dihydroxyacetone phosphate (or glycerone phosphate) from glycolysis is used by the cytosolic enzyme glycerol-3-phosphate dehydrogenase [NAD(+)] to synthesize sn-glycerol 3-phosphate. Second, the mitochondrial outer membrane enzyme glycerol-3-phosphate acyltransferase esterifies an acyl-group to the sn-1 position of sn-glycerol 3-phosphate to form 1-acyl-sn-glycerol 3-phosphate (lysophosphatidic acid or LPA). Third, the enzyme 1-acyl-sn-glycerol-3-phosphate acyltransferase converts LPA into phosphatidic acid (PA or 1,2-diacyl-sn-glycerol 3-phosphate) by esterifying an acyl-group to the sn-2 position of the glycerol backbone. PA is then transferred to the inner mitochondrial membrane to continue cardiolipin synthesis. Fourth, magnesium-dependent phosphatidate cytidylyltransferase catalyzes the conversion of PA into CDP-diacylglycerol. Fifth, CDP-diacylglycerol--glycerol-3-phosphate 3-phosphatidyltransferase synthesizes phosphatidylglycerophosphate (PGP). Sixth, phosphatidylglycerophosphatase and protein-tyrosine phosphatase dephosphorylates PGP to form phosphatidylglycerol (PG). Last, cardiolipin synthase catalyzes the synthesis of cardiolipin by transferring a phosphatidyl group from a second CDP-diacylglycerol to PG. It requires a divalent metal cation cofactor.

## Reactions among these elements
1. Dihydroxyacetone phosphate + NADH => Glycerol 3-phosphate + NAD; catalyst: Glycerol-3-phosphate dehydrogenase [NAD(+)], cytoplasmic (GPD1)
2. Anteisotridecanoyl-CoA + Glycerol 3-phosphate => Coenzyme A + LysoPA(a-13:0/0:0); catalyst: Glycerol-3-phosphate acyltransferase (GPAM)

## Proteins
Glycerol-3-phosphate dehydrogenase [NAD(+)], cytoplasmic (GPD1, P21695); 1-Acyl-sn-glycerol-3-phosphate acyltransferase epsilon (AGPAT5, Q9NUQ2); Phosphatidate cytidylyltransferase 2 (CDS2, O95674); CDP-diacylglycerol--glycerol-3-phosphate 3-phosphatidyltransferase, mitochondrial (PGS1, Q32NB8); Phosphatidylglycerophosphatase and protein-tyrosine phosphatase 1 (PTPMT1, Q8WUK0); Cardiolipin synthase (CRLS1, Q9UJA2); Glycerol-3-phosphate acyltransferase

## Genes in the diagram
GPAM

## Metabolites
Anteisotridecanoyl-CoA; CDP-DG(i-17:0/18:2(9Z,11Z)); Coenzyme A; Cytidine monophosphate; Cytidine triphosphate; Dihydroxyacetone phosphate; Glycerol 3-phosphate; Hydrogen Ion; LysoPA(a-13:0/0:0); NAD; NADH; Pentadecanoyl-CoA; PG(16:0/16:0); Phosphate; Pyrophosphate; Water

## References
PMID 16678169, PMID 21173190, PMID 22409430, PMID 18238778, PMID 16460752, PMID 24549054, PMID 7772607, PMID 14702039, PMID 17974005